One subsystem of Desulfovibrio_1 (cgj-tang/MAMBO_MCMC_run), a genome-scale metabolic model of Nitratidesulfovibrio vulgaris DP4: 27 reactions and 18 genes.
The model file names no subsystems; reactions are grouped by the subsystem or pathway that their identifiers have in BiGG, VMH, KEGG or MetaCyc, so a group may be only a fragment of its pathway.

reaction | equation | compartment | EC | gene rule | PMID
ATP:cob(I)yrinic acid-a,c-diamide Cobeta-adenosyltransferase | ATP + H+ + Cob(I)yrinate diamide ⇌ Triphosphate + Adenosyl cobyrinate diamide | cytosol_0 | 2.5.1.17 | fig|391774.8.peg.1884 | -
ATP:cobinamide Cobeta-adenosyltransferase | ATP + H+ + Cobinamide ⇌ Triphosphate + Adenosyl cobinamide | cytosol_0 | 2.5.1.17 | fig|391774.8.peg.1884 | -
Adenosyl cobinamide kinase | ATP + Adenosyl cobinamide ⇌ ADP + H+ + Adenosyl cobinamide phosphate | cytosol_0 | 2.7.1.156 | fig|391774.8.peg.2195 | -
adenosylcobyric acid:(R)-1-aminopropan-2-yl phosphate ligase | ATP + (R)-1-Aminopropan-2-yl phosphate + Adenosylcobyric acid ⇌ ADP + Phosphate + H+ + Adenosyl cobinamide phosphate | cytosol_0 | 6.3.1.10 | fig|391774.8.peg.1191 | -
Adenosyl cobinamide phosphate guanyltransferase | GTP + Adenosyl cobinamide phosphate ⇌ PPi + H+ + Adenosylcobinamide-GDP | cytosol_0 | 2.7.7.62 | fig|391774.8.peg.2195 | -
Adenosylcobalamin 5'-phosphate synthase | alpha-Ribazole + Adenosylcobinamide-GDP ⇌ H+ + GMP + Calomide | cytosol_0 | 2.7.8.26 | fig|391774.8.peg.2288 | -
rxn04413 | GTP + Adenosyl cobinamide ⇌ GDP + H+ + Adenosyl cobinamide phosphate | cytosol_0 | 2.7.1.156 | fig|391774.8.peg.2195 | -
adenosylcobyric acid:(R)-1-aminopropan-2-ol ligase (ADP-forming) | ATP + 1-Aminopropan-2-ol + Adenosylcobyric acid ⇌ ADP + Phosphate + H+ + Adenosyl cobinamide | cytosol_0 | 6.3.1.10 | fig|391774.8.peg.1191 | -
adenosylcobyric acid synthase (glutamine-hydrolysing) | 4 H2O + 4 ATP + 4 L-Glutamine + Adenosyl cobyrinate diamide ⇌ 4 ADP + 4 Phosphate + 4 L-Glutamate + 4 H+ + Adenosylcobyric acid | cytosol_0 | 6.3.5.10 | fig|391774.8.peg.2384 | -
L-Glutamate:tRNA(Glu) ligase (AMP-forming) | ATP + L-Glutamate + tRNA-Glu → PPi + AMP + H+ + L-Glutamyl-tRNA-Glu | cytosol_0 | 6.1.1.17, 6.1.1.24 | fig|391774.8.peg.881 | -
L glutamate semialdehyde NADP oxidoreductaseL glutamyl tRNAGlu forming | NADPH + H+ + L-Glutamyl-tRNA-Glu ⇌ NADP + L-Glutamate1-semialdehyde + tRNA-Glu | cytosol_0 | 1.2.1.70 | fig|391774.8.peg.1825 | -
5 aminolevulinate hydro lyase adding 5 aminolevulinate and cyclizing porphobilinogen forming | 2 5-Aminolevulinate → 2 H2O + H+ + Porphobilinogen | cytosol_0 | 4.2.1.24 | fig|391774.8.peg.2350 | -
porphobilinogen 4 2 carboxyethyl 3 carboxymethylpyrrol 2 ylmethyltransferase hydrolysing | H2O + 4 Porphobilinogen → 4 NH3 + Hydroxymethylbilane | cytosol_0 | 2.5.1.61, 4.3.1.8 | fig|391774.8.peg.1475 | -
Hydroxymethylbilane hydro-lyase(cyclizing) | Hydroxymethylbilane ⇌ H2O + UroporphyrinogenIII | cytosol_0 | 4.2.1.75 | fig|391774.8.peg.2462 | -
L-threonine-O-3-phosphate carboxy-lyase | H+ + L-Threonine phosphate → CO2 + (R)-1-Aminopropan-2-yl phosphate | cytosol_0 | 4.1.1.81 | fig|391774.8.peg.2148 | -
precorrin-8X methylmutase | 2 H+ + Cobalt-precorrin 8 ⇌ Cobyrinate | cytosol_0 | 5.4.1.2, 5.4.99.60 | fig|391774.8.peg.1858 | -
protoheme IX farnesyltransferase | H2O + Heme + Farnesyldiphosphate ⇌ PPi + H+ + hemeO | cytosol_0 | 2.5.1.- | fig|391774.8.peg.1552 | -
Coproporphyrinogen:oxygen oxidoreductase(decarboxylating) | O2 + 2 H+ + CoproporphyrinogenIII ⇌ 2 H2O + 2 CO2 + ProtoporphyrinogenIX | cytosol_0 | 1.3.3.3 | fig|391774.8.peg.481 | -
Nicotinate nucleotide dimethylbenzimidazole phospho D ribosyltransferase | Nicotinate ribonucleotide + Dimethylbenzimidazole ⇌ H+ + Niacin + alpha-Ribazole 5'-phosphate | cytosol_0 | 2.4.2.21 | fig|391774.8.peg.267 | -
alpha-ribazole 5-phosphate phosphatase | H2O + alpha-Ribazole 5'-phosphate → Phosphate + alpha-Ribazole | cytosol_0 | 3.1.3.73 | fig|391774.8.peg.1790 | -
Precorrin 8X 11,12-methylmutase | 3 H+ + Precorrin 8 ⇌ Hydrogenobyrinate | cytosol_0 | 5.4.1.2, 5.4.99.61 | fig|391774.8.peg.1858 | -
Uroporphyrinogen-III carboxy-lyase | 4 CO2 + CoproporphyrinogenIII → 4 H+ + UroporphyrinogenIII | cytosol_0 | 4.1.1.37 | unknown gene | -
S-Adenosyl-L-methionine:uroporphyrin-III C-methyltransferase | NAD + Precorrin 2 → NADH + 2 H+ + Sirohydrochlorin | cytosol_0 | 1.3.1.76 | unknown gene | -
sirohydrochlorin cobalt-lyase | Co2+ + Sirohydrochlorin ⇌ 2 H+ + Cobalt-precorrin 2 | cytosol_0 | 4.99.1.3 | (fig|391774.8.peg.1916) or (fig|391774.8.peg.2541) | -
S-Adenosyl-L-methionine:uroporphyrin-III C-methyltransferase | Sirohydrochlorin + Fe2+ → 2 H+ + Siroheme | cytosol_0 | 4.99.1.4 | unknown gene | -
protoheme ferro lyase protoporphyrin forming | Heme + 2 H+ → Protoporphyrin + Fe2+ | cytosol_0 | 4.99.1.1 | unknown gene | -
Protoporphyrinogen-IX:oxygen oxidoreductase | 6 H2O + 2 Protoporphyrin → 3 O2 + 2 ProtoporphyrinogenIX | cytosol_0 | 1.3.3.4 | unknown gene | -

Subsystem: Porphyrin and chlorophyll metabolism